Reactions with no subsystem in Escherichia coli EC1866
Subsystem of AGORA2 Escherichia coli EC1866, a genome-scale metabolic model of Escherichia coli EC1866, version 2.01. It holds 39 reactions and 21 genes.

- ADP [cytosol] + 4 proton [periplasm] + hydrogenphosphate [cytosol] -> ATP [cytosol] + Water [cytosol] + 3 proton [cytosol]. ATP synthase (four protons for one ATP), periplasmatic, no gene assigned.
- 2 proton [cytosol] + 0.5 O2 [cytosol] + Ubiquinol-8 [cytosol] -> Water [cytosol] + 2 proton [periplasm] + Ubiquinone-8 [cytosol]. cytochrome oxidase bd (ubiquinol-8: 2 protons), periplasmatic, no gene assigned.
- Formate [cytosol] + 3 proton [cytosol] + Ubiquinone-8 [cytosol] -> Carbon dioxide [cytosol] + 2 proton [periplasm] + Ubiquinol-8 [cytosol]. formate dehydrogenase (quinone-8: 2 protons), periplasmatic, no gene assigned.
- Reduced FMN + Isethionic acid + O2 -> FMN + glycolaldehyde + Water + proton + Sulfite in the cytosol. FMNH2-dependent monooxygenase (EC 1.14.14.5), encoded by WP_000055981.1 or ECEC1866_RS21340.
- Reduced FMN + methanesulfonate + O2 -> formaldehyde + FMN + Water + proton + Sulfite in the cytosol. FMNH2-dependent monooxygenase (methanesulfonate) (EC 1.14.14.34, 1.14.14.5, 1.14.14.), encoded by WP_000055981.1 or ECEC1866_RS21340.
- ethanesulfonate + Reduced FMN + O2 -> Acetaldehyde + FMN + Water + proton + Sulfite in the cytosol. FMNH2-dependent monooxygenase (ethanesulfonate), encoded by WP_000055981.1 or ECEC1866_RS21340.
- butanesulfonate + Reduced FMN + O2 -> Butanal + FMN + Water + proton + Sulfite in the cytosol. FMNH2-dependent monooxygenase (butanesulfonate) (EC 1.14.14.5), encoded by WP_000055981.1 or ECEC1866_RS21340.
- Reduced FMN + hexanesulfonate + O2 -> FMN + Water + proton + hexanal + Sulfite in the cytosol. FMN-dependent monooxygenase (hexanesulfonate), encoded by WP_000055981.1 or ECEC1866_RS21340.
- Reduced FMN + O2 + sulfoacetate -> FMN + glyoxylate + Water + proton + Sulfite in the cytosol. FMNH2-dependent monooxygenase (sulfoacetate), encoded by WP_000055981.1 or ECEC1866_RS21340.
- 2 Fe2+ + proton + Nicotinamide adenine dinucleotide <-> 2 Fe3+ + Nicotinamide adenine dinucleotide - reduced in the cytosol. Fe2 NAD oxidoreductase, encoded by ECEC1866_RS21970.
- 0.0030965 10-Formyltetrahydrofolate + 0.0030965 2-Demethylmenaquinone 8 + 0.0030965 5-Methyltetrahydrofolate + 0.0030965 acyl carrier protein + 0.025011 Peptidoglycan polymer (n subunits) + 0.0030965 Adenosylcobalamin + 0.42793 L-alanine + 0.0030965 S-Adenosyl-L-methionine + 0.2467 L-arginine + 0.20083 L-asparagine + 0.20083 L-aspartate + 40.1102 ATP + 0.0030965 calcium(2+) + 0.0030965 Chloride + 0.010648 cardiolipin (tetraoctadecanoyl, n-C18:0) + 0.010648 cardiolipin (14-methyl-hexadecanoyl, anteiso-C17) + 0.010648 cardiolipin (15-methyl-hexadecanoyl, iso-C17) + 0.0030965 Coenzyme A + 0.0030965 Co2+ + 0.025011 core oligosaccharide lipid A + 0.084104 CTP + 0.0030965 Cu2+ + 0.076147 L-cysteine + 0.015925 dATP + 0.016117 dCTP + 0.016117 dGTP + DNA replication + 0.02504 dTDP-L-rhamnose + 0.015925 dTTP + 0.0030965 Flavin adenine dinucleotide oxidized + 0.0030965 Fe2+ + 0.0030965 Fe3+ + 0.21909 L-glutamine + 0.21909 L-glutamate + 0.50987 Glycine + 0.0030965 Reduced glutathione + 0.13541 GTP + 35.5403 Water + 0.079264 L-histidine + 0.2418 L-isoleucine + 0.0030965 potassium + 0.02504 KDO(2)-lipid IV(A) with laurate + 0.37539 L-leucine + 0.28544 L-lysine + 0.1278 L-methionine + 0.0030965 magnesium + 0.0030965 Mn2+ + 0.0030965 Menaquinone 8 + 0.0030965 Nicotinamide adenine dinucleotide + 0.0030965 Nicotinamide adenine dinucleotide phosphate + 0.010648 phosphatidylethanolamine (dioctadecanoyl, n-C18:0) + 0.010648 Phosphatidylethanolamine (14-methyl-hexadecanoyl, anteiso-C17) + 0.010648 Phosphatidylethanolamine (15-methyl-hexadecanoyl, iso-C17) + 0.010648 Phosphatidylglycerol (dioctadecanoyl, n-C18:0) + 0.010648 Phosphatidylglycerol (14-methyl-hexadecanoyl, anteiso-C17) + 0.010648 Phosphatidylglycerol (15-methyl-hexadecanoyl, iso-C17) + 0.15452 L-phenylalanine + 0.0030965 Protoheme + 0.18435 L-proline + Protein biosynthesis + 0.0030965 Putrescine + 0.0030965 Pyridoxal 5-phosphate + 0.0030965 Ubiquinone-8 + 0.0030965 Riboflavin + RNA transcription + 0.17946 L-serine + 0.0030965 Siroheme + 0.0030965 sulfate + 0.0030965 Spermidine + 0.0030965 5,6,7,8-Tetrahydrofolate + 0.0030965 Thiamine diphosphate + 0.21107 L-threonine + 0.047202 L-tryptophan + 0.12068 L-tyrosine + 0.025011 Undecaprenyl diphosphate + 0.090832 UTP + 0.35223 L-valine + 0.0030965 Zinc -> 0.025011 Peptidoglycan polymer (n-1 subunits) + 40 ADP + 0.0030965 apoprotein + Produced biomass + 0.0030965 Cobinamide + 0.0030965 5,6-Dimethylbenzimidazole + 40 proton + 39.9969 hydrogenphosphate + 0.4846 Diphosphate in the cytosol. bio1, no gene assigned.
- proton + Nicotinamide adenine dinucleotide - reduced + Riboflavin -> Nicotinamide adenine dinucleotide + Reduced riboflavin in the cytosol. flavin reductase (NAD) (EC 1.5.1.36, 1.5.1.41), encoded by ECEC1866_RS23485.
- Reduced ferredoxin + Nicotinamide adenine dinucleotide phosphate -> Oxidized ferredoxin + proton + Nicotinamide adenine dinucleotide phosphate - reduced in the cytosol. frdo (EC 1.18.1.2), encoded by ECEC1866_RS03535 or WP_000796310.1 or WP_001287049.1.
- Reduced ferredoxin -> Oxidized ferredoxin + Hydrogen in the cytosol. hydrogen:ferredoxin oxidoreductase (EC 1.12.7.2), no gene assigned.
- Hydrogen [cytosol] + 2 proton [cytosol] + Ubiquinone-8 [cytosol] -> 2 proton [periplasm] + Ubiquinol-8 [cytosol]. hydrogenase (ubiquinone-8: 2 protons), periplasmatic, no gene assigned.
- Hydrogen [cytosol] + 2 proton [cytosol] + Menaquinone 8 [cytosol] -> 2 proton [periplasm] + Menaquinol 8 [cytosol]. Hydrogenase (menaquinone8: 2 protons), periplasmatic, no gene assigned.
- 4 proton [cytosol] + Menaquinol 8 [cytosol] + 0.5 O2 [cytosol] -> Water [cytosol] + 4 proton [periplasm] + Menaquinone 8 [cytosol]. Cytochrome oxidase, proton pump (Menaquinol), periplasmatic, no gene assigned.
- proton + Menaquinone 8 + Nicotinamide adenine dinucleotide - reduced -> Menaquinol 8 + Nicotinamide adenine dinucleotide in the cytosol. NADH dehydrogenase (menaquinone-8 & 0 protons) (EC 1.6.5.3), encoded by WP_001301763.1 or ECEC1866_RS19625.
- 2 proton [cytosol] + Menaquinol 8 [cytosol] + 0.5 O2 [cytosol] -> Water [cytosol] + 2 proton [periplasm] + Menaquinone 8 [cytosol]. cytochrome oxidase bd (menaquinol-8: 2 protons), periplasmatic, no gene assigned.
- Dimethyl sulfoxide + Menaquinol 8 -> Dimethyl sulfide + Water + Menaquinone 8 in the cytosol. Dimethyl sulfoxide reductase (Menaquinol 8) (EC 1.8.5.3), encoded by (ECEC1866_RS10590 or ECEC1866_RS21530) and (ECEC1866_RS21525 or ECEC1866_RS10595) and (ECEC1866_RS10585 or ECEC1866_RS21535).
- Dimethyl sulfoxide [periplasm] + Menaquinol 8 [cytosol] -> Dimethyl sulfide [periplasm] + Water [periplasm] + Menaquinone 8 [cytosol]. Dimethyl sulfoxide reductase (Menaquinol), periplasmatic, no gene assigned.
- 2 proton [periplasm] + 3 Menaquinol 8 [cytosol] + Nitrite [periplasm] -> 2 Water [periplasm] + 3 Menaquinone 8 [cytosol] + Ammonium [periplasm]. Ammonia-forming cytochrome c nitrite reductase, periplasmic (Menaquinol), periplasmatic, no gene assigned.
- 2 proton [cytosol] + Menaquinol 8 [cytosol] + Nitrate [cytosol] -> Water [cytosol] + 2 proton [periplasm] + Menaquinone 8 [cytosol] + Nitrite [cytosol]. Nitrate reductase (Menaquinol-8), periplasmatic, no gene assigned.
- 6 Ferricytochrome c + 2 Water + Ammonium <-> 6 Ferrocytochrome C + 8 proton + Nitrite in the cytosol. Cytochrome c nitrite reductase (EC 1.7.2.2), encoded by ECEC1866_RS02715.
- Menaquinol 8 [cytosol] + Nitrate [periplasm] -> Water [periplasm] + Menaquinone 8 [cytosol] + Nitrite [periplasm]. Respiratory nitrate reductase, periplasmic (Menaquinol), periplasmatic, no gene assigned.
- 2 proton [periplasm] + Nitrite [periplasm] + 3 Ubiquinol-8 [cytosol] -> 2 Water [periplasm] + Ammonium [periplasm] + 3 Ubiquinone-8 [cytosol]. Ammonia-forming cytochrome c nitrite reductase, periplasmic (Ubiquinol), periplasmatic, no gene assigned.
- proton + Menaquinol 8 + Trimethylamine N-oxide -> Water + Menaquinone 8 + trimethylamine in the cytosol. Trimethylamine N-oxide reductase (menaquinol 8) (EC 1.6.6.9), encoded by (ECEC1866_RS10595 or ECEC1866_RS21525) and (ECEC1866_RS10590 or ECEC1866_RS21530) and (ECEC1866_RS10585 or ECEC1866_RS21535).
- proton [periplasm] + Menaquinol 8 [cytosol] + Trimethylamine N-oxide [periplasm] -> Water [periplasm] + Menaquinone 8 [cytosol] + trimethylamine [periplasm]. Trimethylamine N-oxide reductase menaquinol 8 (extracellular) irreversible, periplasmatic, no gene assigned.
- 2-Demethylmenaquinol 8 [cytosol] + proton [periplasm] + Trimethylamine N-oxide [periplasm] <-> 2-Demethylmenaquinone 8 [cytosol] + Water [periplasm] + trimethylamine [periplasm]. Trimethylamine N-oxide reductase demethylmenaquinol 8 (extracellular), periplasmatic, no gene assigned.
- 2-Demethylmenaquinone 8 + Hydrogen -> 2-Demethylmenaquinol 8 in the cytosol. Hydrogenase (Demethylmenaquinone-8: 2 protons) (EC 1.12.99.6), encoded by (ECEC1866_RS20755 or ECEC1866_RS08305) and (ECEC1866_RS20760 or ECEC1866_RS08290).
- 2-Demethylmenaquinol 8 + Dimethyl sulfoxide -> 2-Demethylmenaquinone 8 + Dimethyl sulfide + Water in the cytosol. Dimethyl sulfoxide reductase (Demethylmenaquinol 8) (EC 1.8.5.3), encoded by (ECEC1866_RS10595 or ECEC1866_RS21525) and (ECEC1866_RS10590 or ECEC1866_RS21530) and (ECEC1866_RS21535 or ECEC1866_RS10585).
- 2-Demethylmenaquinone 8 + proton + Nicotinamide adenine dinucleotide - reduced -> 2-Demethylmenaquinol 8 + Nicotinamide adenine dinucleotide in the cytosol. NADH dehydrogenase (demethylmenaquinone-8 & 0 protons) (EC 1.6.5.3), encoded by ECEC1866_RS19625 or WP_001301763.1.
- 2-Demethylmenaquinol 8 [cytosol] + Dimethyl sulfoxide [periplasm] -> 2-Demethylmenaquinone 8 [cytosol] + Dimethyl sulfide [periplasm] + Water [periplasm]. Dimethyl sulfoxide reductase (2-demethylmenaquinone), periplasmatic, no gene assigned.
- 2-Demethylmenaquinol 8 + proton + Trimethylamine N-oxide -> 2-Demethylmenaquinone 8 + Water + trimethylamine in the cytosol. Trimethylamine N-oxide reductase (demethylmenaquinol 8) (EC 1.6.6.9), encoded by (ECEC1866_RS21525 or ECEC1866_RS10595) and (ECEC1866_RS21530 or ECEC1866_RS10590) and (ECEC1866_RS21535 or ECEC1866_RS10585).
- proton + Nicotinamide adenine dinucleotide - reduced + Ubiquinone-8 -> Nicotinamide adenine dinucleotide + Ubiquinol-8 in the cytosol. NADH dehydrogenase (ubiquinone-8 ) (EC 1.6.5.3), encoded by WP_001301763.1 or ECEC1866_RS19625.
- 4.5 proton [cytosol] + Nicotinamide adenine dinucleotide - reduced [cytosol] + Ubiquinone-8 [cytosol] -> 3.5 proton [periplasm] + Nicotinamide adenine dinucleotide [cytosol] + Ubiquinol-8 [cytosol]. NADH dehydrogenase (ubiquinone-8 & 3.5 protons), periplasmatic, no gene assigned.
- 2 proton [cytosol] + Nitrate [cytosol] + Ubiquinol-8 [cytosol] -> Water [cytosol] + 2 proton [periplasm] + Nitrite [cytosol] + Ubiquinone-8 [cytosol]. Nitrate reductase (Ubiquinol-8), periplasmatic, no gene assigned.
- Nitrate [periplasm] + Ubiquinol-8 [cytosol] -> Water [periplasm] + Nitrite [periplasm] + Ubiquinone-8 [cytosol]. Respiratory nitrate reductase, periplasmic (Ubiquinol), periplasmatic, no gene assigned.
- Glycerol 3-phosphate + Chinone <-> Dihydroxyacetone phosphate + Hydroquinone in the cytosol. sn-glycerol 3-phosphate:quinone oxidoreductase, encoded by WP_000448121.1.

Genes: ECEC1866_RS10590, ECEC1866_RS21530, ECEC1866_RS21525, ECEC1866_RS10595, ECEC1866_RS10585, ECEC1866_RS21535, WP_000055981.1, ECEC1866_RS21340, ECEC1866_RS21970, ECEC1866_RS23485, ECEC1866_RS03535, WP_000796310.1, WP_001287049.1, ECEC1866_RS20755, ECEC1866_RS08305, ECEC1866_RS20760, ECEC1866_RS08290, WP_001301763.1, ECEC1866_RS19625, ECEC1866_RS02715, WP_000448121.1